Retinol metabolism in Lactiplantibacillus plantarum AY01
Subsystem of Lactobacillus plantarum AY01 (Tjmoutinho/Lactobacillus), a genome-scale metabolic model of Lactiplantibacillus plantarum AY01. It holds 4 reactions and 6 genes.
The model file names no subsystems; reactions are grouped by the subsystem or pathway that their identifiers have in BiGG, VMH, KEGG or MetaCyc, so a group may be only a fragment of its pathway.

1. Palmitoyl-CoA:retinol O-acyltransferase (rxn01701_c), EC 2.3.1.76
   Palmitoyl-CoA + Retinol <=> CoA + Retinol palmitate  (cytosol)
   Genes: 1358413_._3_._peg_._1118

2. Acyl-CoA:retinol O-acyltransferase (rxn06160_c), EC 2.3.1.76
   Retinol + Acyl-CoA <=> CoA + H+ + Retinyl ester  (cytosol)
   Genes: 1358413_._3_._peg_._1118

3. Retinol:NAD+ oxidoreductase (rxn01530_c), EC 1.1.1.1, 1.1.1.105
   NAD + Retinol <=> NADH + H+ + Retinal  (cytosol)
   Genes: 1358413_._3_._peg_._1677 or 1358413_._3_._peg_._180 or 1358413_._3_._peg_._2286 or 1358413_._3_._peg_._912 or 1358413_._3_._peg_._977

4. Palmitoyl-CoA:retinol O-acyltransferase (rxn11892_c), EC 2.3.1.76
   Palmitoyl-CoA + 11-cis-Retinol <=> CoA + 11-cis-Retinyl palmitate  (cytosol)
   Genes: 1358413_._3_._peg_._1118

Genes: 1358413_._3_._peg_._1118, 1358413_._3_._peg_._1677, 1358413_._3_._peg_._180, 1358413_._3_._peg_._2286, 1358413_._3_._peg_._912, 1358413_._3_._peg_._977